E. coli iJR904 (bioasp/meneco-pp): Nucleotide Salvage Pathway
Organism: an organism or community that the file does not name
64 reactions.
The model file names no subsystems; reactions are grouped by the subsystem or pathway that their identifiers have in BiGG, VMH, KEGG or MetaCyc, so a group may be only a fragment of its pathway.

- AMP C10H12N5O7P + ATP C10H12N5O13P3 <=> 2 ADP C10H12N5O10P2 in the cytosol. Adenylate kinase (EC 2.7.4.3), no gene assigned.
- AMP C10H12N5O7P + GTP C10H12N5O14P3 <=> ADP C10H12N5O10P2 + GDP C10H12N5O11P2 in the cytosol. Adentylate kinase (GTP) (EC 2.7.4.10, 2.7.4.4), no gene assigned.
- ATP C10H12N5O13P3 => CAMP C10H11N5O6P + Diphosphate in the cytosol. Adenylate cyclase (EC 4.6.1.1), no gene assigned.
- P1,P4-Bis(5'-adenosyl) tetraphosphate + H2O => 2 ADP C10H12N5O10P2 + 2 H+ in the cytosol. Ap4A hydrolase (EC 3.6.1.41), no gene assigned.
- P1,P5-Bis(5'-adenosyl) pentaphosphate + H2O => ATP C10H12N5O13P3 + ADP C10H12N5O10P2 + 2 H+ in the cytosol. Ap5A hydrolase (EC 3.6.1.61), no gene assigned.
- Cytosine + H2O + H+ => Ammonium + Uracil in the cytosol. Cytosine deaminase (EC 3.5.4.1), no gene assigned.
- Deoxyuridine + Phosphate <=> Uracil + 2-Deoxy-D-ribose 1-phosphate in the cytosol. Deoxyuridine phosphorylase (EC 2.4.2.1, 2.4.2.2, 2.4.2.3), no gene assigned.
- dad-2 + Phosphate <=> Adenine + 2-Deoxy-D-ribose 1-phosphate in the cytosol. Purine-nucleoside phosphorylase (Deoxyadenosine) (EC 2.4.2.1), no gene assigned.
- Deoxyinosine + Phosphate <=> Hypoxanthine + 2-Deoxy-D-ribose 1-phosphate in the cytosol. Purine-nucleoside phosphorylase (Deoxyinosine) (EC 2.4.2.1, 2.4.2.4), no gene assigned.
- Phosphate + Thymidine C10H14N2O5 <=> Thymine C5H6N2O2 + 2-Deoxy-D-ribose 1-phosphate in the cytosol. Thymidine phosphorylase (EC 2.4.2.2, 2.4.2.4), no gene assigned.
- Inosine + Phosphate <=> Hypoxanthine + Alpha-D-Ribose 1-phosphate in the cytosol. Purine-nucleoside phosphorylase (Inosine) (EC 2.4.2.1, 2.4.2.15), no gene assigned.
- Guanosine + Phosphate <=> Alpha-D-Ribose 1-phosphate + Guanine in the cytosol. Purine-nucleoside phosphorylase (Guanosine) (EC 2.4.2.1, 2.4.2.15), no gene assigned.
- Guanine + H2O + H+ => Xanthine + Ammonium in the cytosol. Guanine deaminase (EC 3.5.4.3), no gene assigned.
- Phosphate + Xanthosine <=> Alpha-D-Ribose 1-phosphate + Xanthine in the cytosol. Purine-nucleoside phosphorylase (Xanthosine) (EC 2.4.2.-, 2.4.2.1), no gene assigned.
- Phosphate + Uridine <=> Alpha-D-Ribose 1-phosphate + Uracil in the cytosol. Pyrimidine-nucleoside phosphorylase (uracil) (EC 2.4.2.2, 2.4.2.3), no gene assigned.
- 5-Phospho-alpha-D-ribose 1-diphosphate + Uracil => UMP C9H11N2O9P + Diphosphate in the cytosol. Uracil phosphoribosyltransferase (EC 2.4.2.9), no gene assigned.
- ATP C10H12N5O13P3 + UMP C9H11N2O9P <=> ADP C10H12N5O10P2 + UDP C9H11N2O12P2 in the cytosol. UMP kinase (EC 2.7.4.14, 2.7.4.22, 2.7.4.4), no gene assigned.
- ATP C10H12N5O13P3 + UDP C9H11N2O12P2 <=> ADP C10H12N5O10P2 + UTP C9H11N2O15P3 in the cytosol. Nucleoside-diphosphate kinase (ATP:UDP) (EC 2.7.4.6), no gene assigned.
- H2O + UTP C9H11N2O15P3 => H+ + UMP C9H11N2O9P + Diphosphate in the cytosol. Nucleoside triphosphate pyrophosphorylase (utp) (EC 3.6.1.8, 3.6.1.9), no gene assigned.
- 5-Phospho-alpha-D-ribose 1-diphosphate + Xanthine => Diphosphate + Xanthosine 5'-phosphate in the cytosol. Xanthine phosphoribosyltransferase (EC 2.4.2.22, 2.4.2.8), no gene assigned.
- H2O + Xanthosine 5'-phosphate => Xanthosine + Phosphate in the cytosol. 5'-nucleotidase (XMP) (EC 3.1.3.5), no gene assigned.
- Guanine + 5-Phospho-alpha-D-ribose 1-diphosphate => GMP C10H12N5O8P + Diphosphate in the cytosol. Guanine phosphoribosyltransferase (EC 2.4.2.22, 2.4.2.7, 2.4.2.8), no gene assigned.
- ATP C10H12N5O13P3 + GMP C10H12N5O8P <=> ADP C10H12N5O10P2 + GDP C10H12N5O11P2 in the cytosol. Guanylate kinase (GMP:ATP) (EC 2.7.4.8), no gene assigned.
- GMP C10H12N5O8P + H2O => Guanosine + Phosphate in the cytosol. 5'-nucleotidase (GMP) (EC 3.1.3.5), no gene assigned.
- ATP C10H12N5O13P3 + Guanosine => ADP C10H12N5O10P2 + H+ + GMP C10H12N5O8P in the cytosol. Guanosine kinase (EC 2.7.1.73), no gene assigned.
- Adenine + H2O + H+ => Hypoxanthine + Ammonium in the cytosol. Adenine deaminase (EC 3.5.4.2), no gene assigned.
- Adenine + 5-Phospho-alpha-D-ribose 1-diphosphate => Diphosphate + AMP C10H12N5O7P in the cytosol. Adenine phosphoribosyltransferase (EC 2.4.2.7, 2.4.2.8), no gene assigned.
- Cytidine + H2O + H+ => Uridine + Ammonium in the cytosol. Cytidine deaminase (EC 3.5.4.5), no gene assigned.
- GTP C10H12N5O14P3 + Uridine => H+ + UMP C9H11N2O9P + GDP C10H12N5O11P2 in the cytosol. Uridine kinase (GTP:Uridine) (EC 2.7.1.48), no gene assigned.
- Cytidine + GTP C10H12N5O14P3 => H+ + CMP C9H12N3O8P + GDP C10H12N5O11P2 in the cytosol. Cytidine kinase (GTP) (EC 2.7.1.213, 2.7.1.48), no gene assigned.
- dad-2 + H2O + H+ => Deoxyinosine + Ammonium in the cytosol. Deoxyadenosine deaminase (EC 3.5.4.4), no gene assigned.
- P1,P4-Bis(5'-guanosyl) tetraphosphate + H2O => 2 H+ + 2 GDP C10H12N5O11P2 in the cytosol. Gp4G hydrolase, no gene assigned.
- ATP C10H12N5O13P3 + Inosine => IMP C10H11N4O8P + ADP C10H12N5O10P2 + H+ in the cytosol. Insosine kinase (EC 2.7.1.73), no gene assigned.
- ATP C10H12N5O13P3 + CDP C9H12N3O11P2 <=> ADP C10H12N5O10P2 + CTP C9H12N3O14P3 in the cytosol. Nucleoside-diphosphate kinase (ATP:CDP) (EC 2.7.4.6), no gene assigned.
- CTP C9H12N3O14P3 + H2O => H+ + Diphosphate + CMP C9H12N3O8P in the cytosol. Nucleoside triphosphate pyrophosphorylase (ctp) (EC 3.6.1.65, 3.6.1.8, 3.6.1.9), no gene assigned.
- CTP C9H12N3O14P3 + Reduced thioredoxin => H2O + DCTP C9H12N3O13P3 + Oxidized thioredoxin in the cytosol. Ribonucleoside triphosphate reductase  CTP (EC 1.17.4.2), no gene assigned.
- DCTP C9H12N3O13P3 + H2O + H+ => Ammonium + DUTP C9H11N2O14P3 in the cytosol. DCTP deaminase (EC 3.5.4.13), no gene assigned.
- DUTP C9H11N2O14P3 + H2O => DUMP C9H11N2O8P + H+ + Diphosphate in the cytosol. DUTP diphosphatase (EC 3.6.1.-, 3.6.1.23, 3.6.1.9), no gene assigned.
- DUMP C9H11N2O8P + H2O => Phosphate + Deoxyuridine in the cytosol. 5'-nucleotidase (dUMP) (EC 3.1.3.5, 3.1.3.89), no gene assigned.
- ATP C10H12N5O13P3 + Deoxyuridine => DUMP C9H11N2O8P + ADP C10H12N5O10P2 + H+ in the cytosol. Deoxyuridine kinase (ATP:Deoxyuridine) (EC 2.7.1.145, 2.7.1.21), no gene assigned.
- DUMP C9H11N2O8P + 5,10-Methylenetetrahydrofolate => 7,8-Dihydrofolate + DTMP C10H13N2O8P in the cytosol. Thymidylate synthase (EC 2.1.1.45), no gene assigned.
- DTMP C10H13N2O8P + H2O => Thymidine C10H14N2O5 + Phosphate in the cytosol. 5'-nucleotidase (dTMP) (EC 3.1.3.35, 3.1.3.5, 3.1.3.89), no gene assigned.
- ATP C10H12N5O13P3 + Thymidine C10H14N2O5 => ADP C10H12N5O10P2 + H+ + DTMP C10H13N2O8P in the cytosol. Thymidine kinase (ATP:thymidine) (EC 2.7.1.145, 2.7.1.21), no gene assigned.
- ATP C10H12N5O13P3 + DUMP C9H11N2O8P <=> ADP C10H12N5O10P2 + DUDP C9H11N2O11P2 in the cytosol. Uridylate kinase (dUMP) (EC 2.7.4.13, 2.7.4.4, 2.7.4.9), no gene assigned.
- ATP C10H12N5O13P3 + DUDP C9H11N2O11P2 <=> ADP C10H12N5O10P2 + DUTP C9H11N2O14P3 in the cytosol. Nucleoside-diphosphate kinase (ATP:dUDP) (EC 2.7.4.6), no gene assigned.
- ATP C10H12N5O13P3 + DCDP C9H12N3O10P2 <=> ADP C10H12N5O10P2 + DCTP C9H12N3O13P3 in the cytosol. Nucleoside-diphosphate kinase (ATP:dCDP) (EC 2.7.4.6), no gene assigned.
- DCTP C9H12N3O13P3 + H2O => H+ + Diphosphate + DCMP C9H12N3O7P in the cytosol. Nucleoside triphosphate pyrophosphorylase (dctp) (EC 3.6.1.12, 3.6.1.65, 3.6.1.9), no gene assigned.
- ATP C10H12N5O13P3 + DCMP C9H12N3O7P <=> ADP C10H12N5O10P2 + DCDP C9H12N3O10P2 in the cytosol. Cytidylate kinase (dCMP) (EC 2.7.4.13, 2.7.4.14, 2.7.4.25), no gene assigned.
- DCMP C9H12N3O7P + H2O => Deoxycytidine + Phosphate in the cytosol. 5'-nucleotidase (dCMP) (EC 3.1.3.5, 3.1.3.89), no gene assigned.
- Deoxycytidine + H2O + H+ => Ammonium + Deoxyuridine in the cytosol. Deoxycytidine deaminase (EC 3.5.4.5), no gene assigned.
- AMP C10H12N5O7P + H2O => Adenosine + Phosphate in the cytosol. 5'-nucleotidase (AMP) (EC 3.1.3.5), no gene assigned.
- Adenosine + ATP C10H12N5O13P3 => ADP C10H12N5O10P2 + H+ + AMP C10H12N5O7P in the cytosol. Adenosine kinase (EC 2.7.1.20, 2.7.1.74), no gene assigned.
- GTP C10H12N5O14P3 + H2O => H+ + GMP C10H12N5O8P + Diphosphate in the cytosol. Nucleoside triphosphate pyrophosphorylase (gtp) (EC 3.6.1.-, 3.6.1.8, 3.6.1.9), no gene assigned.
- DTTP C10H13N2O14P3 + H2O => H+ + DTMP C10H13N2O8P + Diphosphate in the cytosol. Nucleoside triphosphate pyrophosphorylase (dttp) (EC 3.6.1.19, 3.6.1.9), no gene assigned.
- GTP C10H12N5O14P3 + H2O => Guanosine + Inorganic triphosphate in the cytosol. Nucleoside triphosphate tripolyhydrolase, no gene assigned.
- ADP C10H12N5O10P2 + Reduced thioredoxin => H2O + Oxidized thioredoxin + DADP C10H12N5O9P2 in the cytosol. Ribonucleoside-diphosphate reductase (ADP) (EC 1.17.4.1), no gene assigned.
- ATP C10H12N5O13P3 + DAMP C10H12N5O6P <=> ADP C10H12N5O10P2 + DADP C10H12N5O9P2 in the cytosol. Deoxyadenylate kinase (EC 2.7.4.11, 2.7.4.13, 2.7.4.3), no gene assigned.
- ATP C10H12N5O13P3 + DADP C10H12N5O9P2 <=> ADP C10H12N5O10P2 + DATP C10H12N5O12P3 in the cytosol. Nucleoside-diphosphate kinase (ATP:dADP) (EC 2.7.4.6), no gene assigned.
- DATP C10H12N5O12P3 + H2O => H+ + DAMP C10H12N5O6P + Diphosphate in the cytosol. Nucleoside triphosphate pyrophosphorylase (datp) (EC 3.6.1.19, 3.6.1.9), no gene assigned.
- GDP C10H12N5O11P2 + Reduced thioredoxin => H2O + DGDP C10H12N5O10P2 + Oxidized thioredoxin in the cytosol. Ribonucleoside-diphosphate reductase (GDP) (EC 1.17.4.1), no gene assigned.
- ATP C10H12N5O13P3 + DGDP C10H12N5O10P2 <=> ADP C10H12N5O10P2 + DGTP C10H12N5O13P3 in the cytosol. Nucleoside-diphosphate kinase (ATP:dGDP) (EC 2.7.4.6), no gene assigned.
- DGTP C10H12N5O13P3 + H2O => DGMP C10H12N5O7P + H+ + Diphosphate in the cytosol. Nucleoside triphosphate pyrophosphorylase (dgtp) (EC 3.6.1.-, 3.6.1.19, 3.6.1.9), no gene assigned.
- CDP C9H12N3O11P2 + Reduced thioredoxin => DCDP C9H12N3O10P2 + H2O + Oxidized thioredoxin in the cytosol. Ribonucleoside-diphosphate reductase (CDP) (EC 1.17.4.1), no gene assigned.
- GTP C10H12N5O14P3 + Reduced thioredoxin => H2O + Oxidized thioredoxin + DGTP C10H12N5O13P3 in the cytosol. Ribonucleoside triphosphate reductase  GTP (EC 1.17.4.2), no gene assigned.